4-deoxy-L-threo-hex-4-enopyranuronate degradation in an organism or community that the file does not name
Subsystem of Generated by homology with MetaCyc database (JunGeng/Microbiota-D3), a genome-scale metabolic model of an organism or community that the file does not name. It holds 4 reactions and 8 genes.

reaction | equation | compartment | EC | gene rule | PMID
DEOXYGLUCONOKIN-RXN: 2-keto-3-deoxygluconate kinase;2-dehydro-3-deoxygluconokinase;2-keto-3-deoxy-gluconate kinase;2-dehydro-3-deoxy-D-gluconate kinase;2-dehydro-3-deoxygluconate kinase | 2-dehydro-3-deoxy-D-gluconate + ATP → 2-dehydro-3-deoxy-D-gluconate 6-phosphate + ADP + H+ | system | 2.7.1.178, 2.7.1.45 | WP_008117049.1 or WP_008119494.1 or WP_008121163.1 | -
KDPGALDOL-RXN: 2-dehydro-3-deoxy-D-gluconate-6-phosphate aldolase;2-keto-3-deoxygluconate 6-phosphate aldolase;2-dehydro-3-deoxy-phosphogluconate aldolase;2-dehydro-3-deoxy-D-gluconate-6-phosphate D-glyceraldehyde-3-phosphate-lyase (pyruvate-forming) | 2-dehydro-3-deoxy-D-gluconate 6-phosphate → D-glyceraldehyde 3-phosphate + pyruvate | system | 4.1.2.55, 4.1.2.14 | WP_008119493.1 | -
5.3.1.17-RXN: 5-dehydro-4-deoxy-D-glucuronate isomerase;4-deoxy-L-threo-5-hexosulose-uronate ketol-isomerase | 5-dehydro-4-deoxy-D-glucuronate ⇌ 3-deoxy-D-glycero-2,5-hexodiulosonate | system | 5.3.1.17 | WP_008118075.1 or WP_008119818.1 | -
1.1.1.127-RXN: 2,5-didehydro-3-deoxy-L-galactonate 5-reductase;2-dehydro-3-deoxy-D-gluconate 5-dehydrogenase;2-keto-3-deoxy-D-gluconate dehydrogenase | 2-dehydro-3-deoxy-D-gluconate + NAD+ ⇌ 3-deoxy-D-glycero-2,5-hexodiulosonate + NADH + H+ | system | 1.1.1.127 | WP_008118077.1 or WP_040893876.1 | -

Genes: WP_008119493.1, WP_008117049.1, WP_008119494.1, WP_008121163.1, WP_008118075.1, WP_008119818.1, WP_008118077.1, WP_040893876.1